Polyketide sugar unit biosynthesis in Lactiplantibacillus plantarum WCFS1
Subsystem of LPL_RA4 (Devlin-Moyer/macaw), a genome-scale metabolic model of Lactiplantibacillus plantarum WCFS1. It holds 5 reactions and 7 genes.

reaction | equation | compartment | EC | gene rule | PMID
R05526: dTDP-4-oxo-2,6-dideoxy-D-glucose:NADP+ 3-oxidoreductase | NADPH + H+ + dTDP-3,4-dioxo-2,6-dideoxy-D-glucose <-> NADP+ + dTDP-4-oxo-2,6-dideoxy-D-glucose | system | 1.1.1.384 | lp_1136 or lp_2604 | -
R10279: dTDP-6-deoxy-beta-L-talose 4-epimerase | dTDP-6-deoxy-beta-L-talose <-> dTDP-L-rhamnose | system | 5.1.3.25 | lp_1200 or lp_2105 | -
R11051: dTDP-4-oxo-2,6-dideoxy-D-allose:NADP+ 3-oxidoreductase | NADPH + H+ + dTDP-3,4-dioxo-2,6-dideoxy-D-glucose <-> NADP+ + dTDP-4-oxo-2,6-dideoxy-D-allose | system | 1.1.1.- | lp_2890 or lp_3489 | -
R11472: dTDP-D-glucuronate:NAD+ oxidoreductase (decarboxylating) | NAD+ + dTDP-D-glucuronate <-> NADH + CO2 + H+ + dTDP-4-oxo-alpha-D-xylose | system | 1.1.1.- | lp_1189 | -
R11474: dTDP-4-oxo-2-deoxy-beta-L-xylose:NADP+ oxidoreductase | NADPH + H+ + dTDP-4-oxo-2-deoxy-alpha-D-pentos-2-ene <-> NADP+ + dTDP-4-oxo-2-deoxy-beta-L-xylose | system | 1.1.1.- | lp_2890 or lp_3489 | -